Lactobacillus rhamnosus strain 893_LRHA (Tjmoutinho/Lactobacillus): Methane metabolism
Organism: Lacticaseibacillus rhamnosus
4 reactions and 8 genes.
The model file names no subsystems; reactions are grouped by the subsystem or pathway that their identifiers have in BiGG, VMH, KEGG or MetaCyc, so a group may be only a fragment of its pathway.

- D-arabino-6-Phospho-hex-3-ulose <-> D-fructose-6-phosphate in the cytosol. D-arabino-hex-3-ulose-6-phosphate isomerase (EC 5.3.1.27), encoded by 47715__SBML_DOTqSBML_DOT__peg_._2327.
- ATP + D-fructose-6-phosphate <-> ADP + H+ + D-fructose-1,6-bisphosphate in the cytosol. ATP:D-fructose-6-phosphate 1-phosphotransferase (EC 2.7.1.11), encoded by 47715__SBML_DOTqSBML_DOT__peg_._931 or 47715__SBML_DOTqSBML_DOT__peg_._1833.
- H2O + D-fructose-1,6-bisphosphate -> Phosphate + D-fructose-6-phosphate in the cytosol. D-Fructose-1,6-bisphosphate 1-phosphohydrolase (EC 3.1.3.11), encoded by 47715__SBML_DOTqSBML_DOT__peg_._860 or 47715__SBML_DOTqSBML_DOT__peg_._1834.
- D-fructose-1,6-bisphosphate <-> Glycerone-phosphate + Glyceraldehyde3-phosphate in the cytosol. D-fructose-1,6-bisphosphate D-glyceraldehyde-3-phosphate-lyase (glycerone-phosphate-forming) (EC 4.1.2.13), encoded by 47715__SBML_DOTqSBML_DOT__peg_._2115 or 47715__SBML_DOTqSBML_DOT__peg_._318 or 47715__SBML_DOTqSBML_DOT__peg_._451.

Genes: 47715__SBML_DOTqSBML_DOT__peg_._931, 47715__SBML_DOTqSBML_DOT__peg_._1833, 47715__SBML_DOTqSBML_DOT__peg_._860, 47715__SBML_DOTqSBML_DOT__peg_._1834, 47715__SBML_DOTqSBML_DOT__peg_._2115, 47715__SBML_DOTqSBML_DOT__peg_._318, 47715__SBML_DOTqSBML_DOT__peg_._451, 47715__SBML_DOTqSBML_DOT__peg_._2327